One subsystem of IEC1907 (opencobra/cobratoolbox), a genome-scale metabolic model of Homo sapiens: 3 reactions and 3 genes.
The model file names no subsystems; reactions are grouped by the subsystem or pathway that their identifiers have in BiGG, VMH, KEGG or MetaCyc, so a group may be only a fragment of its pathway.

reaction | equation | compartment | EC | gene rule | PMID
malic enzyme (NADP), mitochondrial | (S)-malate(2-) + NADP+ => CO2 + pyruvate + NADPH | mitochondrion | 1.1.1.40 | (ME2) or (ME3) | -
pyruvate carboxylase | ATP(4-) + Bicarbonate + pyruvate => H+ + Oxaloacetate + ADP + phosphate | mitochondrion | 6.4.1.1 | (PC) or (PC) | -
oxaloacetate decarboxylase | H+ + Oxaloacetate => pyruvate + CO2 | cytosol | 1.1.1.38, 1.1.1.40, 4.1.1.3 | - | -

Subsystem: Pyruvate metabolism